# Metabolic pathways - Clostridium saccharolyticum WM1 (part 1 of 6)
KEGG pathway csh01100
Organism: Clostridium saccharolyticum WM1 (Prokaryotes > Bacteria > Clostridia > Lacrimispora)
The steps and any description are KEGG's general ones. This genome's genes are matched to them by orthology.
Class: Pathway map

## Fatty acid biosynthesis, elongation (module M00083, complete in this genome)
Step 1: Acetyl-[acyl-carrier protein] + Malonyl-[acyl-carrier protein] <=> Acetoacetyl-[acp]. Acetyl-[acyl-carrier protein] + Malonyl-[acyl-carrier protein] <=> Acetoacetyl-[acp] + CO2 + Acyl-carrier protein (R04355, EC 2.3.1.179). Catalysed by 3-oxoacyl-[acyl-carrier-protein] synthase II: Closa_0035.
Step 2: Acetoacetyl-[acp] <=> (3R)-3-Hydroxybutanoyl-[acyl-carrier protein]. (3R)-3-Hydroxybutanoyl-[acyl-carrier protein] + NADP+ <=> Acetoacetyl-[acp] + NADPH + H+ (R04533, EC 1.1.1.100). Catalysed by 3-oxoacyl-[acyl-carrier protein] reductase: Closa_0034, Closa_0277, Closa_0611.
Step 3: (3R)-3-Hydroxybutanoyl-[acyl-carrier protein] <=> But-2-enoyl-[acyl-carrier protein]. (3R)-3-Hydroxybutanoyl-[acyl-carrier protein] <=> But-2-enoyl-[acyl-carrier protein] + H2O (R04428, EC 4.2.1.59). Catalysed by 3-hydroxyacyl-[acyl-carrier-protein] dehydratase: Closa_0037.
Step 4: But-2-enoyl-[acyl-carrier protein] <=> Butyryl-[acp]. Butyryl-[acp] + NAD+ <=> But-2-enoyl-[acyl-carrier protein] + NADH + H+ (R04429, EC 1.3.1.9). Catalysed by enoyl-[acyl-carrier protein] reductase II: Closa_0032.
Step 5: Butyryl-[acp] + Malonyl-[acyl-carrier protein] <=> 3-Oxohexanoyl-[acp]. Butyryl-[acp] + Malonyl-[acyl-carrier protein] <=> 3-Oxohexanoyl-[acp] + CO2 + Acyl-carrier protein (R04952, EC 2.3.1.179). Catalysed by 3-oxoacyl-[acyl-carrier-protein] synthase II: Closa_0035.
Step 6: 3-Oxohexanoyl-[acp] <=> (3R)-3-Hydroxyhexanoyl-[acyl-carrier protein]. (3R)-3-Hydroxyhexanoyl-[acyl-carrier protein] + NADP+ <=> 3-Oxohexanoyl-[acp] + NADPH + H+ (R04953, EC 1.1.1.100). Catalysed by 3-oxoacyl-[acyl-carrier protein] reductase: Closa_0034, Closa_0277, Closa_0611.
Step 7: (3R)-3-Hydroxyhexanoyl-[acyl-carrier protein] <=> trans-Hex-2-enoyl-[acp]. (3R)-3-Hydroxyhexanoyl-[acyl-carrier protein] <=> trans-Hex-2-enoyl-[acp] + H2O (R04954, EC 4.2.1.59). Catalysed by 3-hydroxyacyl-[acyl-carrier-protein] dehydratase: Closa_0037.
Step 8: trans-Hex-2-enoyl-[acp] <=> Hexanoyl-[acp]. Hexanoyl-[acp] + NAD+ <=> trans-Hex-2-enoyl-[acp] + NADH + H+ (R04955, EC 1.3.1.9). Catalysed by enoyl-[acyl-carrier protein] reductase II: Closa_0032.
Step 9: Hexanoyl-[acp] + Malonyl-[acyl-carrier protein] <=> 3-Oxooctanoyl-[acp]. Hexanoyl-[acp] + Malonyl-[acyl-carrier protein] <=> 3-Oxooctanoyl-[acp] + CO2 + Acyl-carrier protein (R04957, EC 2.3.1.179). Catalysed by 3-oxoacyl-[acyl-carrier-protein] synthase II: Closa_0035.
Step 10: 3-Oxooctanoyl-[acp] <=> (3R)-3-Hydroxyoctanoyl-[acyl-carrier protein]. (3R)-3-Hydroxyoctanoyl-[acyl-carrier protein] + NADP+ <=> 3-Oxooctanoyl-[acp] + NADPH + H+ (R04536, EC 1.1.1.100). Catalysed by 3-oxoacyl-[acyl-carrier protein] reductase: Closa_0034, Closa_0277, Closa_0611.
Step 11: (3R)-3-Hydroxyoctanoyl-[acyl-carrier protein] <=> trans-Oct-2-enoyl-[acp]. (3R)-3-Hydroxyoctanoyl-[acyl-carrier protein] <=> trans-Oct-2-enoyl-[acp] + H2O (R04537, EC 4.2.1.59). Catalysed by 3-hydroxyacyl-[acyl-carrier-protein] dehydratase: Closa_0037.
Step 12: trans-Oct-2-enoyl-[acp] <=> Octanoyl-[acp]. Octanoyl-[acp] + NAD+ <=> trans-Oct-2-enoyl-[acp] + NADH + H+ (R04958, EC 1.3.1.9). Catalysed by enoyl-[acyl-carrier protein] reductase II: Closa_0032.
Step 13: Octanoyl-[acp] + Malonyl-[acyl-carrier protein] <=> 3-Oxodecanoyl-[acp]. Octanoyl-[acp] + Malonyl-[acyl-carrier protein] <=> 3-Oxodecanoyl-[acp] + CO2 + Acyl-carrier protein (R04960, EC 2.3.1.179). Catalysed by 3-oxoacyl-[acyl-carrier-protein] synthase II: Closa_0035.
Step 14: 3-Oxodecanoyl-[acp] <=> (3R)-3-Hydroxydecanoyl-[acyl-carrier protein]. (3R)-3-Hydroxydecanoyl-[acyl-carrier protein] + NADP+ <=> 3-Oxodecanoyl-[acp] + NADPH (R04534, EC 1.1.1.100). Catalysed by 3-oxoacyl-[acyl-carrier protein] reductase: Closa_0034, Closa_0277, Closa_0611.
Step 15: (3R)-3-Hydroxydecanoyl-[acyl-carrier protein] <=> trans-Dec-2-enoyl-[acp]. (3R)-3-Hydroxydecanoyl-[acyl-carrier protein] <=> trans-Dec-2-enoyl-[acp] + H2O (R04535, EC 4.2.1.59). Catalysed by 3-hydroxyacyl-[acyl-carrier-protein] dehydratase: Closa_0037.
Step 16: trans-Dec-2-enoyl-[acp] <=> Decanoyl-[acp]. Decanoyl-[acp] + NAD+ <=> trans-Dec-2-enoyl-[acp] + NADH + H+ (R04961, EC 1.3.1.9). Catalysed by enoyl-[acyl-carrier protein] reductase II: Closa_0032.
Step 17: Decanoyl-[acp] + Malonyl-[acyl-carrier protein] <=> 3-Oxododecanoyl-[acp]. Decanoyl-[acp] + Malonyl-[acyl-carrier protein] <=> 3-Oxododecanoyl-[acp] + CO2 + Acyl-carrier protein (R04963, EC 2.3.1.179). Catalysed by 3-oxoacyl-[acyl-carrier-protein] synthase II: Closa_0035.
Step 18: 3-Oxododecanoyl-[acp] <=> (3R)-3-Hydroxydodecanoyl-[acyl-carrier protein]. (3R)-3-Hydroxydodecanoyl-[acyl-carrier protein] + NADP+ <=> 3-Oxododecanoyl-[acp] + NADPH + H+ (R04964, EC 1.1.1.100). Catalysed by 3-oxoacyl-[acyl-carrier protein] reductase: Closa_0034, Closa_0277, Closa_0611.
Step 19: (3R)-3-Hydroxydodecanoyl-[acyl-carrier protein] <=> trans-Dodec-2-enoyl-[acp]. (3R)-3-Hydroxydodecanoyl-[acyl-carrier protein] <=> trans-Dodec-2-enoyl-[acp] + H2O (R04965, EC 4.2.1.59). Catalysed by 3-hydroxyacyl-[acyl-carrier-protein] dehydratase: Closa_0037.
Step 20: trans-Dodec-2-enoyl-[acp] <=> Dodecanoyl-[acyl-carrier protein]. Dodecanoyl-[acyl-carrier protein] + NAD+ <=> trans-Dodec-2-enoyl-[acp] + NADH + H+ (R04724, EC 1.3.1.9). Catalysed by enoyl-[acyl-carrier protein] reductase II: Closa_0032.
Step 21: Dodecanoyl-[acyl-carrier protein] + Malonyl-[acyl-carrier protein] <=> 3-Oxotetradecanoyl-[acp]. Dodecanoyl-[acyl-carrier protein] + Malonyl-[acyl-carrier protein] <=> 3-Oxotetradecanoyl-[acp] + CO2 + Acyl-carrier protein (R04726, EC 2.3.1.179). Catalysed by 3-oxoacyl-[acyl-carrier-protein] synthase II: Closa_0035.
Step 22: 3-Oxotetradecanoyl-[acp] <=> (3R)-3-Hydroxytetradecanoyl-[acyl-carrier protein]. (3R)-3-Hydroxytetradecanoyl-[acyl-carrier protein] + NADP+ <=> 3-Oxotetradecanoyl-[acp] + NADPH + H+ (R04566, EC 1.1.1.100). Catalysed by 3-oxoacyl-[acyl-carrier protein] reductase: Closa_0034, Closa_0277, Closa_0611.
Step 23: (3R)-3-Hydroxytetradecanoyl-[acyl-carrier protein] <=> trans-Tetradec-2-enoyl-[acp]. (3R)-3-Hydroxytetradecanoyl-[acyl-carrier protein] <=> trans-Tetradec-2-enoyl-[acp] + H2O (R04568, EC 4.2.1.59). Catalysed by 3-hydroxyacyl-[acyl-carrier-protein] dehydratase: Closa_0037.
Step 24: trans-Tetradec-2-enoyl-[acp] <=> Tetradecanoyl-[acp]. Tetradecanoyl-[acp] + NAD+ <=> trans-Tetradec-2-enoyl-[acp] + NADH + H+ (R04966, EC 1.3.1.9). Catalysed by enoyl-[acyl-carrier protein] reductase II: Closa_0032.
Step 25: Tetradecanoyl-[acp] + Malonyl-[acyl-carrier protein] <=> 3-Oxohexadecanoyl-[acp]. Tetradecanoyl-[acp] + Malonyl-[acyl-carrier protein] <=> 3-Oxohexadecanoyl-[acp] + CO2 + Acyl-carrier protein (R04968, EC 2.3.1.179). Catalysed by 3-oxoacyl-[acyl-carrier-protein] synthase II: Closa_0035.
Step 26: 3-Oxohexadecanoyl-[acp] <=> (3R)-3-Hydroxypalmitoyl-[acyl-carrier protein]. (3R)-3-Hydroxypalmitoyl-[acyl-carrier protein] + NADP+ <=> 3-Oxohexadecanoyl-[acp] + NADPH + H+ (R04543, EC 1.1.1.100). Catalysed by 3-oxoacyl-[acyl-carrier protein] reductase: Closa_0034, Closa_0277, Closa_0611.
Step 27: (3R)-3-Hydroxypalmitoyl-[acyl-carrier protein] <=> trans-Hexadec-2-enoyl-[acp]. (3R)-3-Hydroxypalmitoyl-[acyl-carrier protein] <=> trans-Hexadec-2-enoyl-[acp] + H2O (R04544, EC 4.2.1.59). Catalysed by 3-hydroxyacyl-[acyl-carrier-protein] dehydratase: Closa_0037.
Step 28: trans-Hexadec-2-enoyl-[acp] <=> Hexadecanoyl-[acp]. Hexadecanoyl-[acp] + NAD+ <=> trans-Hexadec-2-enoyl-[acp] + NADH + H+ (R04969, EC 1.3.1.9). Catalysed by enoyl-[acyl-carrier protein] reductase II: Closa_0032.

## Glycolysis (Embden-Meyerhof pathway), glucose => pyruvate (module M00001, complete in this genome)
Step 1: alpha-D-Glucose <=> alpha-D-Glucose 6-phosphate. ATP + alpha-D-Glucose <=> ADP + alpha-D-Glucose 6-phosphate (R01786, EC 2.7.1.2). Catalysed by glucokinase: Closa_0073, Closa_1915. Alternatively: alpha-D-Glucose + ADP <=> alpha-D-Glucose 6-phosphate + AMP (R09085, EC 2.7.1.147). Catalysed by ADP-dependent phosphofructokinase/glucokinase: Closa_0608.
Step 2: alpha-D-Glucose 6-phosphate <=> D-Fructose 6-phosphate (R13199, EC 5.3.1.9). Catalysed by glucose-6-phosphate isomerase: Closa_0057; glucose-6-phosphate isomerase, archaeal: Closa_3015, Closa_3016.
Step 3: D-Fructose 6-phosphate <=> D-Fructose 1,6-bisphosphate. ATP + D-Fructose 6-phosphate <=> ADP + D-Fructose 1,6-bisphosphate (R00756, EC 2.7.1.11). Catalysed by 6-phosphofructokinase 1: Closa_1090; ATP-dependent phosphofructokinase / diphosphate-dependent phosphofructokinase: Closa_0173, Closa_2274. Alternatively: ADP + D-Fructose 6-phosphate <=> AMP + D-Fructose 1,6-bisphosphate (R05805, EC 2.7.1.146). Catalysed by ADP-dependent phosphofructokinase/glucokinase: Closa_0608.
Step 4: D-Fructose 1,6-bisphosphate <=> Glycerone phosphate + D-Glyceraldehyde 3-phosphate (R01068, EC 4.1.2.13). Catalysed by fructose-bisphosphate aldolase, class II: Closa_0465, Closa_0607, Closa_1232, Closa_3033, Closa_3967.
Step 5: Glycerone phosphate <=> D-Glyceraldehyde 3-phosphate. D-Glyceraldehyde 3-phosphate <=> Glycerone phosphate (R01015, EC 5.3.1.1). Catalysed by triosephosphate isomerase (TIM): Closa_0831.
Step 6: D-Glyceraldehyde 3-phosphate <=> 3-Phospho-D-glyceroyl phosphate. D-Glyceraldehyde 3-phosphate + Orthophosphate + NAD+ <=> 3-Phospho-D-glyceroyl phosphate + NADH + H+ (R01061, EC 1.2.1.12). Catalysed by glyceraldehyde 3-phosphate dehydrogenase (phosphorylating): Closa_0829.
Step 7: 3-Phospho-D-glyceroyl phosphate <=> 3-Phospho-D-glycerate. ATP + 3-Phospho-D-glycerate <=> ADP + 3-Phospho-D-glyceroyl phosphate (R01512, EC 2.7.2.3). Catalysed by phosphoglycerate kinase: Closa_0830.
Step 8: 3-Phospho-D-glycerate <=> 2-Phospho-D-glycerate. 2-Phospho-D-glycerate <=> 3-Phospho-D-glycerate (R01518, EC 5.4.2.12). Catalysed by 2,3-bisphosphoglycerate-independent phosphoglycerate mutase: Closa_0832.
Step 9: 2-Phospho-D-glycerate <=> Phosphoenolpyruvate. 2-Phospho-D-glycerate <=> Phosphoenolpyruvate + H2O (R00658, EC 4.2.1.11). Catalysed by enolase 1/2/3: Closa_2214, Closa_2449.
Step 10: Phosphoenolpyruvate <=> Pyruvate. ATP + Pyruvate <=> ADP + Phosphoenolpyruvate (R00200, EC 2.7.1.40). Catalysed by pyruvate kinase: Closa_0670.

## Valine/isoleucine biosynthesis, pyruvate => valine / 2-oxobutanoate => isoleucine (module M00019, complete in this genome)
Step 1: Pyruvate <=> (S)-2-Acetolactate. (S)-2-Acetolactate + CO2 <=> 2 Pyruvate (R00226, EC 2.2.1.6). Catalysed by acetolactate synthase I/II/III large subunit: Closa_0571, Closa_3655; acetolactate synthase I/III small subunit: Closa_2207.
Step 2: (S)-2-Acetolactate <=> 3-Hydroxy-3-methyl-2-oxobutanoic acid (R05071, EC 1.1.1.86). Catalysed by ketol-acid reductoisomerase: Closa_2206.
Step 3: 3-Hydroxy-3-methyl-2-oxobutanoic acid => (R)-2,3-Dihydroxy-3-methylbutanoate. (R)-2,3-Dihydroxy-3-methylbutanoate + NADP+ <=> 3-Hydroxy-3-methyl-2-oxobutanoic acid + NADPH + H+ (R04440, EC 1.1.1.86). Catalysed by ketol-acid reductoisomerase: Closa_2206.
* Alternative to steps 2-3: (S)-2-Acetolactate => (R)-2,3-Dihydroxy-3-methylbutanoate. (R)-2,3-Dihydroxy-3-methylbutanoate + NADP+ <=> (S)-2-Acetolactate + NADPH + H+ (R04439, EC 1.1.1.86). Catalysed by ketol-acid reductoisomerase: Closa_2206.
Step 4: (R)-2,3-Dihydroxy-3-methylbutanoate <=> 3-Methyl-2-oxobutanoic acid. (R)-2,3-Dihydroxy-3-methylbutanoate <=> 3-Methyl-2-oxobutanoic acid + H2O (R04441, EC 4.2.1.9). Catalysed by dihydroxy-acid dehydratase: Closa_3326, Closa_3656.
Step 5: 3-Methyl-2-oxobutanoic acid <=> L-Valine. L-Valine + 2-Oxoglutarate <=> 3-Methyl-2-oxobutanoic acid + L-Glutamate (R01214, EC 2.6.1.42). Catalysed by branched-chain amino acid aminotransferase: Closa_2301.
Step 6: New starting compound: 2-Oxobutanoate <=> (S)-2-Aceto-2-hydroxybutanoate. Pyruvate + 2-Oxobutanoate <=> (S)-2-Aceto-2-hydroxybutanoate + CO2 (R08648, EC 2.2.1.6). Catalysed by acetolactate synthase I/II/III large subunit: Closa_0571, Closa_3655; acetolactate synthase I/III small subunit: Closa_2207.
Step 7: (S)-2-Aceto-2-hydroxybutanoate <=> (R)-3-Hydroxy-3-methyl-2-oxopentanoate (R05069, EC 1.1.1.86). Catalysed by ketol-acid reductoisomerase: Closa_2206.
Step 8: (R)-3-Hydroxy-3-methyl-2-oxopentanoate => (R)-2,3-Dihydroxy-3-methylpentanoate. (R)-2,3-Dihydroxy-3-methylpentanoate + NADP+ <=> (R)-3-Hydroxy-3-methyl-2-oxopentanoate + NADPH + H+ (R05068, EC 1.1.1.86). Catalysed by ketol-acid reductoisomerase: Closa_2206.
Step 9: (R)-2,3-Dihydroxy-3-methylpentanoate <=> (S)-3-Methyl-2-oxopentanoic acid. (R)-2,3-Dihydroxy-3-methylpentanoate <=> (S)-3-Methyl-2-oxopentanoic acid + H2O (R05070, EC 4.2.1.9). Catalysed by dihydroxy-acid dehydratase: Closa_3326, Closa_3656.
Step 10: (S)-3-Methyl-2-oxopentanoic acid <=> L-Isoleucine. L-Isoleucine + 2-Oxoglutarate <=> (S)-3-Methyl-2-oxopentanoic acid + L-Glutamate (R02199, EC 2.6.1.42). Catalysed by branched-chain amino acid aminotransferase: Closa_2301.

## Histidine biosynthesis, PRPP => histidine (module M00026, complete in this genome)
Step 1: 5-Phospho-alpha-D-ribose 1-diphosphate <=> 1-(5-Phospho-D-ribosyl)-ATP. 1-(5-Phospho-D-ribosyl)-ATP + Diphosphate <=> ATP + 5-Phospho-alpha-D-ribose 1-diphosphate (R01071, EC 2.4.2.17). Catalysed by ATP phosphoribosyltransferase: Closa_1978; ATP phosphoribosyltransferase regulatory subunit: Closa_1977.
Step 2: 1-(5-Phospho-D-ribosyl)-ATP <=> Phosphoribosyl-AMP. 1-(5-Phospho-D-ribosyl)-ATP + H2O <=> Phosphoribosyl-AMP + Diphosphate (R04035, EC 3.6.1.31). Catalysed by phosphoribosyl-AMP cyclohydrolase / phosphoribosyl-ATP pyrophosphohydrolase: Closa_1982.
Step 3: Phosphoribosyl-AMP <=> 5-(5-Phospho-D-ribosylaminoformimino)-1-(5-phosphoribosyl)-imidazole-4-carboxamide. Phosphoribosyl-AMP + H2O <=> 5-(5-Phospho-D-ribosylaminoformimino)-1-(5-phosphoribosyl)-imidazole-4-carboxamide (R04037, EC 3.5.4.19). Catalysed by phosphoribosyl-AMP cyclohydrolase / phosphoribosyl-ATP pyrophosphohydrolase: Closa_1982.
Step 4: 5-(5-Phospho-D-ribosylaminoformimino)-1-(5-phosphoribosyl)-imidazole-4-carboxamide <=> N-(5'-Phospho-D-1'-ribulosylformimino)-5-amino-1-(5''-phospho-D-ribosyl)-4-imidazolecarboxamide (R04640, EC 5.3.1.16). Catalysed by phosphoribosylformimino-5-aminoimidazole carboxamide ribotide isomerase: Closa_1981.
Step 5: N-(5'-Phospho-D-1'-ribulosylformimino)-5-amino-1-(5''-phospho-D-ribosyl)-4-imidazolecarboxamide <=> D-erythro-1-(Imidazol-4-yl)glycerol 3-phosphate. N-(5'-Phospho-D-1'-ribulosylformimino)-5-amino-1-(5''-phospho-D-ribosyl)-4-imidazolecarboxamide + L-Glutamine <=> D-erythro-1-(Imidazol-4-yl)glycerol 3-phosphate + 1-(5'-Phosphoribosyl)-5-amino-4-imidazolecarboxamide + L-Glutamate (R04558, EC 4.3.2.10). Catalysed by imidazole glycerol-phosphate synthase subunit HisF: Closa_3374; imidazole glycerol-phosphate synthase subunit HisH: Closa_3375.
Step 6: D-erythro-1-(Imidazol-4-yl)glycerol 3-phosphate <=> 3-(Imidazol-4-yl)-2-oxopropyl phosphate. D-erythro-1-(Imidazol-4-yl)glycerol 3-phosphate <=> 3-(Imidazol-4-yl)-2-oxopropyl phosphate + H2O (R03457, EC 4.2.1.19). Catalysed by imidazoleglycerol-phosphate dehydratase: Closa_1980.
Step 7: 3-(Imidazol-4-yl)-2-oxopropyl phosphate <=> L-Histidinol phosphate. L-Histidinol phosphate + 2-Oxoglutarate <=> 3-(Imidazol-4-yl)-2-oxopropyl phosphate + L-Glutamate (R03243, EC 2.6.1.9). Catalysed by histidinol-phosphate aminotransferase: Closa_1262.
Step 8: L-Histidinol phosphate <=> L-Histidinol. L-Histidinol phosphate + H2O <=> L-Histidinol + Orthophosphate (R03013, EC 3.1.3.15). Catalysed by histidinol-phosphatase (PHP family): Closa_0467, Closa_0827.
Step 9: L-Histidinol <=> L-Histidinal. L-Histidinol + NAD+ <=> L-Histidinal + NADH + H+ (R03012, EC 1.1.1.23). Catalysed by histidinol dehydrogenase: Closa_1979.
Step 10: L-Histidinal <=> L-Histidine. L-Histidinal + H2O + NAD+ <=> L-Histidine + NADH + H+ (R01163, EC 1.1.1.23). Catalysed by histidinol dehydrogenase: Closa_1979.

## Lysine biosynthesis, DAP aminotransferase pathway, aspartate => lysine (module M00527, complete in this genome)
Step 1: L-Aspartate <=> 4-Phospho-L-aspartate. ATP + L-Aspartate <=> ADP + 4-Phospho-L-aspartate (R00480, EC 2.7.2.4). Catalysed by aspartate kinase: Closa_0618, Closa_0940.
Step 2: 4-Phospho-L-aspartate <=> L-Aspartate 4-semialdehyde. L-Aspartate 4-semialdehyde + Orthophosphate + NADP+ <=> 4-Phospho-L-aspartate + NADPH + H+ (R02291, EC 1.2.1.11). Catalysed by aspartate-semialdehyde dehydrogenase: Closa_1872.
Step 3: L-Aspartate 4-semialdehyde <=> (2S,4S)-4-Hydroxy-2,3,4,5-tetrahydrodipicolinate. L-Aspartate 4-semialdehyde + Pyruvate <=> (2S,4S)-4-Hydroxy-2,3,4,5-tetrahydrodipicolinate + H2O (R10147, EC 4.3.3.7). Catalysed by 4-hydroxy-tetrahydrodipicolinate synthase: Closa_0222, Closa_1573.
Step 4: (2S,4S)-4-Hydroxy-2,3,4,5-tetrahydrodipicolinate <=> 2,3,4,5-Tetrahydrodipicolinate. 2,3,4,5-Tetrahydrodipicolinate + NAD+ + H2O <=> (2S,4S)-4-Hydroxy-2,3,4,5-tetrahydrodipicolinate + NADH + H+ (R04198, EC 1.17.1.8). Catalysed by 4-hydroxy-tetrahydrodipicolinate reductase: Closa_1574. Alternatively: 2,3,4,5-Tetrahydrodipicolinate + NADP+ + H2O <=> (2S,4S)-4-Hydroxy-2,3,4,5-tetrahydrodipicolinate + NADPH + H+ (R04199, EC 1.17.1.8). Catalysed by 4-hydroxy-tetrahydrodipicolinate reductase: Closa_1574.
Step 5: 2,3,4,5-Tetrahydrodipicolinate <=> LL-2,6-Diaminoheptanedioate. LL-2,6-Diaminoheptanedioate + 2-Oxoglutarate <=> 2,3,4,5-Tetrahydrodipicolinate + L-Glutamate + H2O (R07613, EC 2.6.1.83). Catalysed by LL-diaminopimelate aminotransferase: Closa_1275.
Step 6: LL-2,6-Diaminoheptanedioate <=> meso-2,6-Diaminoheptanedioate (R02735, EC 5.1.1.7). Catalysed by diaminopimelate epimerase: Closa_1259, Closa_1274.
Step 7: meso-2,6-Diaminoheptanedioate <=> L-Lysine. meso-2,6-Diaminoheptanedioate <=> L-Lysine + CO2 (R00451, EC 4.1.1.20). Catalysed by diaminopimelate decarboxylase: Closa_0671, Closa_2618.

## Deoxyribonucleotide biosynthesis, ADP/GDP/CDP/UDP => dATP/dGTP/dCTP/dUTP (module M00053, complete in this genome)
Step 1: ADP <=> dADP. dADP + Thioredoxin disulfide + H2O <=> Thioredoxin + ADP (R02017, EC 1.17.4.1). Catalysed by ribonucleoside-diphosphate reductase alpha chain: Closa_1634; ribonucleoside-diphosphate reductase beta chain: Closa_1635.
Step 2: dADP <=> dATP. ATP + dADP <=> ADP + dATP (R01137, EC 2.7.4.6). Catalysed by nucleoside-diphosphate kinase: Closa_1133.
Step 3: New starting compound: GDP <=> dGDP. dGDP + Thioredoxin disulfide + H2O <=> GDP + Thioredoxin (R02019, EC 1.17.4.1). Catalysed by ribonucleoside-diphosphate reductase alpha chain: Closa_1634; ribonucleoside-diphosphate reductase beta chain: Closa_1635.
Step 4: dGDP <=> dGTP. ATP + dGDP <=> ADP + dGTP (R01857, EC 2.7.4.6). Catalysed by nucleoside-diphosphate kinase: Closa_1133.
Step 5: New starting compound: CDP <=> dCDP. dCDP + Thioredoxin disulfide + H2O <=> Thioredoxin + CDP (R02024, EC 1.17.4.1). Catalysed by ribonucleoside-diphosphate reductase alpha chain: Closa_1634; ribonucleoside-diphosphate reductase beta chain: Closa_1635.
Step 6: dCDP <=> dCTP. ATP + dCDP <=> ADP + dCTP (R02326, EC 2.7.4.6). Catalysed by nucleoside-diphosphate kinase: Closa_1133.
Step 7: New starting compound: UDP <=> dUDP. dUDP + Thioredoxin disulfide + H2O <=> Thioredoxin + UDP (R02018, EC 1.17.4.1). Catalysed by ribonucleoside-diphosphate reductase alpha chain: Closa_1634; ribonucleoside-diphosphate reductase beta chain: Closa_1635.
Step 8: dUDP <=> dUTP. ATP + dUDP <=> ADP + dUTP (R02331, EC 2.7.4.6). Catalysed by nucleoside-diphosphate kinase: Closa_1133.

## Gluconeogenesis, oxaloacetate => fructose-6P (module M00003, complete in this genome)
Step 1: Oxaloacetate <=> Phosphoenolpyruvate. ATP + Oxaloacetate <=> ADP + Phosphoenolpyruvate + CO2 (R00341, EC 4.1.1.49). Catalysed by phosphoenolpyruvate carboxykinase (ATP): Closa_2199.
Step 2: Phosphoenolpyruvate <=> 2-Phospho-D-glycerate. Reaction R00658 (Closa_2214, Closa_2449), as in step 9 of module M00001.
Step 3: 2-Phospho-D-glycerate <=> 3-Phospho-D-glycerate. Reaction R01518 (Closa_0832), as in step 8 of module M00001.
Step 4: 3-Phospho-D-glycerate <=> 3-Phospho-D-glyceroyl phosphate. Reaction R01512 (Closa_0830), as in step 7 of module M00001.
Step 5: 3-Phospho-D-glyceroyl phosphate <=> D-Glyceraldehyde 3-phosphate. Reaction R01061 (Closa_0829), as in step 6 of module M00001.
Step 6: D-Glyceraldehyde 3-phosphate <=> Glycerone phosphate. Reaction R01015 (Closa_0831), as in step 5 of module M00001.
Step 7: Glycerone phosphate + D-Glyceraldehyde 3-phosphate <=> D-Fructose 1,6-bisphosphate. Reaction R01068 (Closa_0465, Closa_0607, Closa_1232, Closa_3033, Closa_3967), as in step 4 of module M00001.
Step 8: D-Fructose 1,6-bisphosphate <=> D-Fructose 6-phosphate. D-Fructose 1,6-bisphosphate + H2O <=> D-Fructose 6-phosphate + Orthophosphate (R00762, EC 3.1.3.11). Catalysed by fructose-1,6-bisphosphatase III: Closa_0685.

## Methionine biosynthesis, aspartate => homoserine => methionine (module M00017, complete in this genome)
Step 1: L-Aspartate <=> 4-Phospho-L-aspartate. Reaction R00480 (Closa_0618, Closa_0940), as in step 1 of module M00527.
Step 2: 4-Phospho-L-aspartate <=> L-Aspartate 4-semialdehyde. Reaction R02291 (Closa_1872), as in step 2 of module M00527.
Step 3: L-Aspartate 4-semialdehyde <=> L-Homoserine. L-Homoserine + NAD+ <=> L-Aspartate 4-semialdehyde + NADH + H+ (R01773, EC 1.1.1.3). Catalysed by homoserine dehydrogenase: Closa_0617. Alternatively: L-Homoserine + NADP+ <=> L-Aspartate 4-semialdehyde + NADPH + H+ (R01775, EC 1.1.1.3). Catalysed by homoserine dehydrogenase: Closa_0617.
Step 4: L-Homoserine <=> O-Succinyl-L-homoserine. Succinyl-CoA + L-Homoserine <=> CoA + O-Succinyl-L-homoserine (R01777, EC 2.3.1.46). Catalysed by homoserine O-succinyltransferase/O-acetyltransferase: Closa_3314.
Step 5: O-Succinyl-L-homoserine <=> L-Cystathionine. O-Succinyl-L-homoserine + L-Cysteine <=> L-Cystathionine + Succinate (R03260, EC 2.5.1.48). Catalysed by cystathionine gamma-synthase: Closa_2924.
Step 6: From the product of step 3: L-Homoserine <=> O-Phospho-L-homoserine. Reaction R01771. No gene is listed for this step.
Step 7: O-Phospho-L-homoserine <=> L-Cystathionine. Reaction R13363. No gene is listed for this step.
Step 8: L-Cystathionine <=> L-Homocysteine. L-Cystathionine + H2O <=> L-Homocysteine + Ammonia + Pyruvate (R01286, EC 4.4.1.13). Catalysed by cysteine-S-conjugate beta-lyase: Closa_0943, Closa_1799, Closa_2923.
Step 9: L-Homocysteine <=> L-Methionine. 5-Methyltetrahydrofolate + L-Homocysteine <=> Tetrahydrofolate + L-Methionine (R00946, EC 2.1.1.13). Catalysed by 5-methyltetrahydrofolate--homocysteine methyltransferase: Closa_2452.

## Citrate cycle, first carbon oxidation, oxaloacetate => 2-oxoglutarate (module M00010, complete in this genome)
Step 1: Oxaloacetate + Acetyl-CoA <=> Citrate. Citrate + CoA <=> Acetyl-CoA + H2O + Oxaloacetate (R00351, EC 2.3.3.1). Catalysed by citrate synthase: Closa_2133, Closa_4225.
Step 2: Citrate <=> Isocitrate. Citrate <=> cis-Aconitate + H2O (R01325, EC 4.2.1.3). Catalysed by aconitate hydratase: Closa_2134. Then: Isocitrate <=> cis-Aconitate + H2O (R01900, EC 4.2.1.3). Catalysed by aconitate hydratase: Closa_2134. Alternatively: Citrate <=> Isocitrate (R01324, EC 4.2.1.3). Catalysed by aconitate hydratase: Closa_2134.
Step 3: Isocitrate <=> 2-Oxoglutarate. Isocitrate + NADP+ <=> Oxalosuccinate + NADPH + H+ (R01899, EC 1.1.1.42). Catalysed by isocitrate dehydrogenase: Closa_3348. Then: Oxalosuccinate <=> 2-Oxoglutarate + CO2 (R00268, EC 1.1.1.42). Catalysed by isocitrate dehydrogenase: Closa_3348. Alternatively: Isocitrate + NADP+ <=> 2-Oxoglutarate + CO2 + NADPH + H+ (R00267, EC 1.1.1.42). Catalysed by isocitrate dehydrogenase: Closa_3348.

## UDP-MurNAc biosynthesis, Fru-6P => UDP-MurNAc (module M00995, complete in this genome)
Step 1: D-Fructose 6-phosphate <=> D-Glucosamine 6-phosphate. L-Glutamine + D-Fructose 6-phosphate <=> L-Glutamate + D-Glucosamine 6-phosphate (R00768, EC 2.6.1.16). Catalysed by glutamine---fructose-6-phosphate transaminase (isomerizing): Closa_2018.
Step 2: D-Glucosamine 6-phosphate <=> alpha-D-Glucosamine 1-phosphate. alpha-D-Glucosamine 1-phosphate <=> D-Glucosamine 6-phosphate (R02060, EC 5.4.2.10). Catalysed by phosphoglucosamine mutase: Closa_3843.
Step 3: alpha-D-Glucosamine 1-phosphate <=> N-Acetyl-alpha-D-glucosamine 1-phosphate. Acetyl-CoA + alpha-D-Glucosamine 1-phosphate <=> CoA + N-Acetyl-alpha-D-glucosamine 1-phosphate (R05332, EC 2.3.1.157). Catalysed by bifunctional UDP-N-acetylglucosamine pyrophosphorylase / glucosamine-1-phosphate N-acetyltransferase: Closa_1876.
Step 4: N-Acetyl-alpha-D-glucosamine 1-phosphate <=> UDP-N-acetyl-alpha-D-glucosamine. UTP + N-Acetyl-alpha-D-glucosamine 1-phosphate <=> Diphosphate + UDP-N-acetyl-alpha-D-glucosamine (R00416, EC 2.7.7.23). Catalysed by bifunctional UDP-N-acetylglucosamine pyrophosphorylase / glucosamine-1-phosphate N-acetyltransferase: Closa_1876.
Step 5: UDP-N-acetyl-alpha-D-glucosamine <=> UDP-N-acetyl-3-(1-carboxyvinyl)-D-glucosamine. Phosphoenolpyruvate + UDP-N-acetyl-alpha-D-glucosamine <=> UDP-N-acetyl-3-(1-carboxyvinyl)-D-glucosamine + Orthophosphate (R00660, EC 2.5.1.7). Catalysed by UDP-N-acetylglucosamine 1-carboxyvinyltransferase: Closa_2459, Closa_3991.
Step 6: UDP-N-acetyl-3-(1-carboxyvinyl)-D-glucosamine <=> UDP-N-acetylmuramate. UDP-N-acetylmuramate + NAD+ <=> UDP-N-acetyl-3-(1-carboxyvinyl)-D-glucosamine + NADH + H+ (R03191, EC 1.3.1.98). Catalysed by UDP-N-acetylmuramate dehydrogenase: Closa_1085. Alternatively: UDP-N-acetylmuramate + NADP+ <=> UDP-N-acetyl-3-(1-carboxyvinyl)-D-glucosamine + NADPH + H+ (R03192, EC 1.3.1.98). Catalysed by UDP-N-acetylmuramate dehydrogenase: Closa_1085.

## Tryptophan biosynthesis, chorismate => tryptophan (module M00023, complete in this genome)
Step 1: Chorismate <=> Anthranilate. Chorismate + Ammonia <=> Anthranilate + Pyruvate + H2O (R00985, EC 4.1.3.27). Catalysed by anthranilate synthase component I: Closa_3620; anthranilate synthase component II: Closa_3621. Alternatively: Chorismate + L-Glutamine <=> Anthranilate + Pyruvate + L-Glutamate (R00986, EC 4.1.3.27). Catalysed by anthranilate synthase component I: Closa_3620; anthranilate synthase component II: Closa_3621.
Step 2: Anthranilate <=> N-(5-Phospho-D-ribosyl)anthranilate. N-(5-Phospho-D-ribosyl)anthranilate + Diphosphate <=> Anthranilate + 5-Phospho-alpha-D-ribose 1-diphosphate (R01073, EC 2.4.2.18). Catalysed by anthranilate phosphoribosyltransferase: Closa_3622.
Step 3: N-(5-Phospho-D-ribosyl)anthranilate <=> 1-(2-Carboxyphenylamino)-1-deoxy-D-ribulose 5-phosphate (R03509, EC 5.3.1.24). Catalysed by phosphoribosylanthranilate isomerase: Closa_3624.
Step 4: 1-(2-Carboxyphenylamino)-1-deoxy-D-ribulose 5-phosphate <=> Indoleglycerol phosphate. 1-(2-Carboxyphenylamino)-1-deoxy-D-ribulose 5-phosphate <=> Indoleglycerol phosphate + CO2 + H2O (R03508, EC 4.1.1.48). Catalysed by indole-3-glycerol phosphate synthase: Closa_3623.
Step 5: Indoleglycerol phosphate <=> L-Tryptophan. L-Serine + Indoleglycerol phosphate <=> L-Tryptophan + D-Glyceraldehyde 3-phosphate + H2O (R02722, EC 4.2.1.20). Catalysed by tryptophan synthase alpha chain: Closa_2560, Closa_3626; tryptophan synthase beta chain: Closa_3625.

## Ornithine biosynthesis, glutamate => ornithine (module M00028, complete in this genome)
Step 1: L-Glutamate <=> N-Acetyl-L-glutamate. Acetyl-CoA + L-Glutamate <=> CoA + N-Acetyl-L-glutamate (R00259, EC 2.3.1.1). Catalysed by glutamate N-acetyltransferase / amino-acid N-acetyltransferase: Closa_3285; N-acetylglutamate synthase: Closa_3287.
Step 2: N-Acetyl-L-glutamate <=> N-Acetyl-L-glutamate 5-phosphate. ATP + N-Acetyl-L-glutamate <=> ADP + N-Acetyl-L-glutamate 5-phosphate (R02649, EC 2.7.2.8). Catalysed by acetylglutamate kinase: Closa_3284.
Step 3: N-Acetyl-L-glutamate 5-phosphate <=> N-Acetyl-L-glutamate 5-semialdehyde. N-Acetyl-L-glutamate 5-semialdehyde + Orthophosphate + NADP+ <=> N-Acetyl-L-glutamate 5-phosphate + NADPH + H+ (R03443, EC 1.2.1.38). Catalysed by N-acetyl-gamma-glutamyl-phosphate reductase: Closa_3288.
Step 4: N-Acetyl-L-glutamate 5-semialdehyde <=> N-Acetylornithine. N-Acetylornithine + 2-Oxoglutarate <=> N-Acetyl-L-glutamate 5-semialdehyde + L-Glutamate (R02283, EC 2.6.1.11). Catalysed by acetylornithine/N-succinyldiaminopimelate aminotransferase: Closa_3283.
Step 5: N-Acetylornithine <=> L-Ornithine. N-Acetylornithine + H2O <=> Acetate + L-Ornithine (R00669, EC 3.5.1.16). Catalysed by acetylornithine deacetylase: Closa_3275. Alternatively: N-Acetylornithine + L-Glutamate <=> L-Ornithine + N-Acetyl-L-glutamate (R02282, EC 2.3.1.35). Catalysed by glutamate N-acetyltransferase / amino-acid N-acetyltransferase: Closa_3285.

## De novo pyrimidine biosynthesis, glutamine (+ PRPP) => UMP (module M00051, complete in this genome)
Step 1: L-Glutamine <=> Carbamoyl phosphate. 2 ATP + L-Glutamine + HCO3- + H2O <=> 2 ADP + Orthophosphate + L-Glutamate + Carbamoyl phosphate (R00575, EC 6.3.5.5). Catalysed by carbamoyl-phosphate synthase large subunit: Closa_1282, Closa_3825; carbamoyl-phosphate synthase small subunit: Closa_1281.
Step 2: Carbamoyl phosphate <=> N-Carbamoyl-L-aspartate. Carbamoyl phosphate + L-Aspartate <=> Orthophosphate + N-Carbamoyl-L-aspartate (R01397, EC 2.1.3.2). Catalysed by aspartate carbamoyltransferase catalytic subunit: Closa_2185; aspartate carbamoyltransferase regulatory subunit: Closa_2186.
Step 3: N-Carbamoyl-L-aspartate <=> (S)-Dihydroorotate. (S)-Dihydroorotate + H2O <=> N-Carbamoyl-L-aspartate (R01993, EC 3.5.2.3). Catalysed by dihydroorotase: Closa_4136.
Step 4: (S)-Dihydroorotate <=> Orotate. (S)-Dihydroorotate + NAD+ <=> Orotate + H+ + NADH (R01869, EC 1.3.1.14). Catalysed by dihydroorotate dehydrogenase electron transfer subunit: Closa_1599; dihydroorotate dehydrogenase (NAD+) catalytic subunit: Closa_1600.
Step 5: Orotate + 5-Phospho-alpha-D-ribose 1-diphosphate <=> Orotidine 5'-phosphate. Orotidine 5'-phosphate + Diphosphate <=> Orotate + 5-Phospho-alpha-D-ribose 1-diphosphate (R01870, EC 2.4.2.10). Catalysed by orotate phosphoribosyltransferase: Closa_1601.
Step 6: Orotidine 5'-phosphate <=> UMP. Orotidine 5'-phosphate <=> UMP + CO2 (R00965, EC 4.1.1.23). Catalysed by orotidine-5'-phosphate decarboxylase: Closa_1598.

## Guanine ribonucleotide biosynthesis, IMP => GDP,GTP (module M00050, complete in this genome)
Step 1: IMP <=> Xanthosine 5'-phosphate. IMP + NAD+ + H2O <=> Xanthosine 5'-phosphate + NADH + H+ (R01130, EC 1.1.1.205). Catalysed by IMP dehydrogenase: Closa_1009.
Step 2: Xanthosine 5'-phosphate <=> GMP. ATP + Xanthosine 5'-phosphate + Ammonia <=> AMP + Diphosphate + GMP (R01230, EC 6.3.5.2). Catalysed by GMP synthase (glutamine-hydrolysing): Closa_2953. Alternatively: ATP + Xanthosine 5'-phosphate + L-Glutamine + H2O <=> AMP + Diphosphate + GMP + L-Glutamate (R01231, EC 6.3.5.2). Catalysed by GMP synthase (glutamine-hydrolysing): Closa_2953.
Step 3: GMP <=> GDP. ATP + GMP <=> ADP + GDP (R00332, EC 2.7.4.8). Catalysed by guanylate kinase: Closa_0019, Closa_1947.
Step 4: GDP <=> GTP. ATP + GDP <=> ADP + GTP (R00330, EC 2.7.4.6). Catalysed by nucleoside-diphosphate kinase: Closa_1133.

## Pyrimidine ribonucleotide biosynthesis, UMP => UDP/UTP,CDP/CTP (module M00052, complete in this genome)
Step 1: UMP <=> UDP. ATP + UMP <=> ADP + UDP (R00158, EC 2.7.4.22). Catalysed by uridylate kinase: Closa_1854.
Step 2: UDP <=> UTP. ATP + UDP <=> ADP + UTP (R00156, EC 2.7.4.6). Catalysed by nucleoside-diphosphate kinase: Closa_1133.
Step 3: UTP <=> CTP. ATP + UTP + Ammonia <=> ADP + Orthophosphate + CTP (R00571, EC 6.3.4.2). Catalysed by CTP synthase: Closa_2971. Alternatively: ATP + UTP + L-Glutamine + H2O <=> ADP + Orthophosphate + CTP + L-Glutamate (R00573, EC 6.3.4.2). Catalysed by CTP synthase: Closa_2971.
Step 4: CTP <=> CDP. ATP + CDP <=> ADP + CTP (R00570, EC 2.7.4.6). Catalysed by nucleoside-diphosphate kinase: Closa_1133.

## Glucuronate degradation, glucuronate => pyruvate + glyceraldehyde-3P (module M00061, complete in this genome)
Step 1: D-Glucuronate <=> D-Fructuronate (R01482, EC 5.3.1.12). Catalysed by glucuronate isomerase: Closa_1651.
Step 2: D-Fructuronate <=> D-Mannonate. D-Mannonate + NAD+ <=> D-Fructuronate + NADH + H+ (R02454, EC 1.1.1.57). Catalysed by fructuronate reductase: Closa_1622.
